One subsystem of SRR9275192.asm1 (Gibbons-Lab/2021_microbiome_course_data), a genome-scale metabolic model of an organism or community that the file does not name: 18 reactions and 15 genes.
The model file names no subsystems; reactions are grouped by the subsystem or pathway that their identifiers have in BiGG, VMH, KEGG or MetaCyc, so a group may be only a fragment of its pathway.

- 4-(cytidine 5'-diphospho)-2-C-methyl-D-erythritol + ATP => 2-phospho-4-(cytidine 5'-diphospho)-2-C-methyl-D-erythritol + ADP + H+ in the cytosol. 4-(cytidine 5'-diphospho)-2-C-methyl-D-erythritol kinase, encoded by k141_23_46.
- ATP + Dephospho-CoA => ADP + Coenzyme A + H+ in the cytosol. Dephospho-CoA kinase, encoded by k141_52_164.
- ATP + GTP => AMP + Guanosine 3'-diphosphate 5'-triphosphate + H+ in the cytosol. ATP:GTP 3'-diphosphotransferase (EC 2.7.6.5), encoded by k141_54_62 or k141_54_96.
- 4-Amino-5-hydroxymethyl-2-methylpyrimidine + ATP => 4-Amino-2-methyl-5-phosphomethylpyrimidine + ADP + H+ in the cytosol. Hydroxymethylpyrimidine kinase (ATP), encoded by k141_11_143.
- ATP + H+ + Lipoate => Lipoyl-AMP + Diphosphate in the cytosol. Lipoate-ATP adenylate transferase, encoded by k141_20_13.
- ATP + Nicotinamide adenine dinucleotide => ADP + Nicotinamide adenine dinucleotide phosphate + H+ in the cytosol. NAD kinase, encoded by k141_52_115.
- ATP + Pyridoxal => ADP + Pyridoxal 5'-phosphate + H+ in the cytosol. Pyridoxal kinase, encoded by k141_11_143.
- ATP + Riboflavin C17H20N4O6 => ADP + FMN C17H19N4O9P + H+ in the cytosol. Riboflavin kinase, encoded by k141_16_115.
- ATP + FMN C17H19N4O9P + H+ => Flavin adenine dinucleotide oxidized + Diphosphate in the cytosol. FMN adenylyltransferase, encoded by k141_16_115.
- Fe2+ + Staphyloferrin A <=> Iron bound extracellular staphyloferrin A in the extracellular space. Staphyloferrin A Mediated Iron Acquisition, encoded by k141_47_36.
- Fe2+ + Staphyloferrin B <=> Iron bound extracellular staphyloferrin B in the extracellular space. Staphyloferrin B Mediated Iron Acquisition, encoded by k141_47_36.
- Hydrogen peroxide + Reduced thioredoxin => 2 H2O + Oxidized thioredoxin in the cytosol. Hydrogen peroxide reductase (thioredoxin) (EC 1.11.1.15, 1.11.1.16), encoded by k141_20_21 or k141_23_7 or (k141_20_21 and k141_23_7).
- ATP + L-Cysteine + 1-deoxy-D-xylulose 5-phosphate + L-Tyrosine => 4-Hydroxy-benzyl alcohol + 4-Methyl-5-(2-phosphoethyl)-thiazole + L-Alanine + AMP + CO2 + H2O + Diphosphate + H+ in the cytosol. Thiazole phosphate synthesis, encoded by k141_54_124.
- GcvH N6-(lipoyl)lysine + Glycine + H+ => CO2 + S-Aminomethyldihydrolipoylprotein (gcvH) in the cytosol. Glycine-cleavage complex, encoded by k141_20_17.
- S-Aminomethyldihydrolipoylprotein (gcvH) + 5,6,7,8-Tetrahydrofolate => Dihydrolipolprotein (gcvH) + 5,10-Methylenetetrahydrofolate + Ammonium in the cytosol. Glycine cleavage complex, encoded by k141_20_17.
- Dihydrolipolprotein (gcvH) + Nicotinamide adenine dinucleotide <=> GcvH N6-(lipoyl)lysine + H+ + Nicotinamide adenine dinucleotide - reduced in the cytosol. Glycine-cleavage complex, encoded by k141_20_17 and k141_52_83.
- N-Lipoyl gcvh-L protein + Nicotinamide adenine dinucleotide => N-Lipoyl ADP-ribose gcvh-L protein + Nicotinamide in the cytosol. GcvH-L complex ADP ribosylation, no gene assigned.
- N-Lipoyl ADP-ribose gcvh-L protein + H2O => ADPribose + N-Lipoyl gcvh-L protein + H+ in the cytosol. GcvH-L complex reverse ADP ribosylation, encoded by k141_34_10.

Subsystem: Cofactor and Prosthetic Group Metabolism